Reactions with no subsystem in Lactobacillus sp. UMNPBX19 (part 2 of 2)
Subsystem of Lactobacillus sp. UMNPBX19 (Tjmoutinho/Lactobacillus), a genome-scale metabolic model of Lactobacillus sp. UMNPBX19. It holds 247 reactions and 187 genes.

reaction | equation | compartment | EC | gene rule | PMID
lactate oxidation | L-Lactate + Ubiquinone-8 → Pyruvate + Ubiquinol-8 | cytosol | 1.1.2.3 | 2042028_._3_._peg_._1307 or 2042028_._3_._peg_._1693 or 2042028_._3_._peg_._308 or 2042028_._3_._peg_._864 | -
2-Acetolactate pyruvate-lyase (carboxylating) | TPP + ALCTT ⇌ Pyruvate + 2-Hydroxyethyl-ThPP | cytosol | 2.2.1.6 | 2042028_._3_._peg_._1422 | -
Biuret amidohydrolase | H2O + H+ + Biuret ⇌ CO2 + NH3 + Urea | cytosol | 3.5.1.84 | 2042028_._3_._peg_._624 or 2042028_._3_._peg_._992 | -
Undecaprenyl-diphospho-N-acetylmuramoyl-(N-acetylglucosamine)- | ATP + NH3 + Undecaprenyl-diphospho-N-acetylmuramoyl-(N-acetylglucosamine)-L-alanyl-D-glutamyl-L-lysyl-D-alanyl-D-alanine → ADP + Phosphate + H+ + Undecaprenyl-diphospho-N-acetylmuramoyl-(N-acetylglucosamine)-L-alanyl-D-glutaminyl-L-lysyl-D-alanyl-D-alanine | cytosol | 6.3.1.2 | 2042028_._3_._peg_._1622 | -
guanylate kinase (GMP:dATP) | H+ + dATP + GMP ⇌ GDP + dADP | cytosol | - | 2042028_._3_._peg_._1830 | -
rxn03282 | NAD + 5beta-Cholestane-3alpha,7alpha,26-triol ⇌ NADH + H+ + 3alpha,7alpha-Dihydroxy-5beta-cholestan-26-al | cytosol | 1.1.1.1 | 2042028_._3_._peg_._1672 | -
Isomaltose 6-alpha-D-glucanohydrolase | H2O + Brachiose → 2 D-Glucose | cytosol | 3.2.1.10 | 2042028_._3_._peg_._194 | -
RNA transcription | → RNA transcription | cytosol | - | 2042028_._3_._peg_._1111 and 2042028_._3_._peg_._1112 and 2042028_._3_._peg_._1320 and 2042028_._3_._peg_._1321 and 2042028_._3_._peg_._1353 and 2042028_._3_._peg_._144 and 2042028_._3_._peg_._1776 and 2042028_._3_._peg_._1807 and 2042028_._3_._peg_._373 | -
CDP-diacylglycerol synthetase (n-C12:0) | CTP + 1,2-didodecanoyl-sn-glycerol 3-phosphate ⇌ PPi + H+ + CDP-1,2-didodecanoylglycerol | cytosol | 2.7.7.41 | 2042028_._3_._peg_._1781 | -
alpha-D-Hexose 1-phosphate 1,6-phosphomutase | alpha-D-Hexose 1-phosphate ⇌ alpha-D-Hexose 6-phosphate | cytosol | 5.4.2.2 | 2042028_._3_._peg_._191 | -
aminopeptidase | H2O + Ala-Leu → L-Alanine + L-Leucine | cytosol | 3.4.13.18 | 2042028_._3_._peg_._525 or 2042028_._3_._peg_._554 | -
isotetradecanoyl-lipoteichoic acid synthesis (n=24), linked, unsubstituted | 24 CDPglycerol + Diglucosyl-1,2 diisotetradecanoylglycerol ⇌ 24 CMP + 24 H+ + Isotetradecanoyllipoteichoic acid (n=24), linked, unsubstituted | cytosol | 2.7.8.12 | 2042028_._3_._peg_._1705 | -
isotetradecanoyl-lipoteichoic acid synthesis (n=24), unlinked, D-alanine substituted | 24 ATP + 24 D-Alanine + Isotetradecanoyllipoteichoic acid (n=24), linked, unsubstituted → 24 PPi + 24 AMP + 48 H+ + Isotetradecanoyllipoteichoic acid (n=24), linked, D-alanine substituted | cytosol | - | 2042028_._3_._peg_._1162 | -
isotetradecanoyl-lipoteichoic acid synthesis (n=24), linked, glucose substituted | 24 UDP-glucose + Isotetradecanoyllipoteichoic acid (n=24), linked, unsubstituted ⇌ 24 UDP + Isotetradecanoyllipoteichoic acid (n=24), linked, glucose substituted | cytosol | 2.4.1.52 | 2042028_._3_._peg_._1699 | -
Secondary_alcohol:NAD+ oxidoreductase | NAD + Secondary alcohol ⇌ NADH + H+ + Ketone | cytosol | 1.1.1.1 | 2042028_._3_._peg_._1672 | -
Protein biosynthesis | → Protein biosynthesis | cytosol | - | (2042028_._3_._peg_._1351 or 2042028_._3_._peg_._224) and (2042028_._3_._peg_._1352 or 2042028_._3_._peg_._225) and (2042028_._3_._peg_._1629 or 2042028_._3_._peg_._32) and (2042028_._3_._peg_._163 or 2042028_._3_._peg_._1827) and (2042028_._3_._peg_._203 or 2042028_._3_._peg_._422) and (2042028_._3_._peg_._294 or 2042028_._3_._peg_._662) and 2042028_._3_._peg_._1181 and 2042028_._3_._peg_._1189 and 2042028_._3_._peg_._1301 and 2042028_._3_._peg_._1313 and 2042028_._3_._peg_._1318 and 2042028_._3_._peg_._1323 and 2042028_._3_._peg_._1324 and 2042028_._3_._peg_._1326 and 2042028_._3_._peg_._1327 and 2042028_._3_._peg_._1328 and 2042028_._3_._peg_._1329 and 2042028_._3_._peg_._1330 and 2042028_._3_._peg_._1331 and 2042028_._3_._peg_._1332 and 2042028_._3_._peg_._1333 and 2042028_._3_._peg_._1334 and 2042028_._3_._peg_._1335 and 2042028_._3_._peg_._1336 and 2042028_._3_._peg_._1337 and 2042028_._3_._peg_._1338 and 2042028_._3_._peg_._1339 and 2042028_._3_._peg_._1340 and 2042028_._3_._peg_._1341 and 2042028_._3_._peg_._1342 and 2042028_._3_._peg_._1343 and 2042028_._3_._peg_._1344 and 2042028_._3_._peg_._1345 and 2042028_._3_._peg_._1346 and 2042028_._3_._peg_._1350 and 2042028_._3_._peg_._1354 and 2042028_._3_._peg_._1360 and 2042028_._3_._peg_._1361 and 2042028_._3_._peg_._146 and 2042028_._3_._peg_._147 and 2042028_._3_._peg_._1503 and 2042028_._3_._peg_._153 and 2042028_._3_._peg_._1634 and 2042028_._3_._peg_._1635 and 2042028_._3_._peg_._1651 and 2042028_._3_._peg_._1652 and 2042028_._3_._peg_._1714 and 2042028_._3_._peg_._1715 and 2042028_._3_._peg_._1716 and 2042028_._3_._peg_._1786 and 2042028_._3_._peg_._1798 and 2042028_._3_._peg_._1801 and 2042028_._3_._peg_._1820 and 2042028_._3_._peg_._1949 and 2042028_._3_._peg_._207 and 2042028_._3_._peg_._22 and 2042028_._3_._peg_._23 and 2042028_._3_._peg_._286 and 2042028_._3_._peg_._36 and 2042028_._3_._peg_._374 and 2042028_._3_._peg_._381 and 2042028_._3_._peg_._383 and 2042028_._3_._peg_._386 and 2042028_._3_._peg_._41 and 2042028_._3_._peg_._426 and 2042028_._3_._peg_._483 and 2042028_._3_._peg_._555 and 2042028_._3_._peg_._556 and 2042028_._3_._peg_._612 and 2042028_._3_._peg_._613 and 2042028_._3_._peg_._639 and 2042028_._3_._peg_._670 and 2042028_._3_._peg_._856 and 2042028_._3_._peg_._874 and 2042028_._3_._peg_._875 | -
CDP-diacylglycerol synthetase (n-C16:1) | CTP + 1,2-dihexadec-9-enoyl-sn-glycerol 3-phosphate ⇌ PPi + H+ + CDP-1,2-dihexadec-9-enoylglycerol | cytosol | 2.7.7.41 | 2042028_._3_._peg_._1781 | -
anteisopentadecanoyl-phosphatidate cytidylyltransferase | CTP + 1,2-dianteisopentadecanoyl-sn-glycerol 3-phosphate ⇌ PPi + H+ + CDP-1,2-dianteisopentadecanoylglycerol | cytosol | 2.7.7.41 | 2042028_._3_._peg_._1781 | -
Maltodextrin glucosidase (dextrin) | 5 H2O + Dextrin → 6 D-Glucose | cytosol | - | 2042028_._3_._peg_._194 | -
UDPglucosamine 4-epimerase | UDP-glucosamine ⇌ UDP-galactosamine | cytosol | 5.1.3.16 | 2042028_._3_._peg_._1393 or 2042028_._3_._peg_._1678 | -
Arbutin 6-phosphate glucohydrolase | H2O + Arbutin-6P ⇌ D-glucose-6-phosphate + Quinol | cytosol | 3.2.1.86 | 2042028_._3_._peg_._1901 or 2042028_._3_._peg_._211 or 2042028_._3_._peg_._217 or 2042028_._3_._peg_._222 or 2042028_._3_._peg_._240 or 2042028_._3_._peg_._575 | -
trehalose 6-phosphate:phosphate b-D-glucosyltransferase | Phosphate + Trehalose 6-phosphate ⇌ D-glucose-6-phosphate + beta-D-Glucose 1-phosphate | cytosol | 2.4.1.216 | 2042028_._3_._peg_._233 | -
6-phospho-beta-glucosidase | H2O + Salicin-6P → D-glucose-6-phosphate + Saligenin | cytosol | - | 2042028_._3_._peg_._1901 or 2042028_._3_._peg_._211 or 2042028_._3_._peg_._217 or 2042028_._3_._peg_._222 or 2042028_._3_._peg_._240 or 2042028_._3_._peg_._575 | -
ATP:erythritol 4-phosphotransferase | ATP + Phycite ⇌ ADP + D-Erythritol 4-phosphate | cytosol | 2.7.1.27 | 2042028_._3_._peg_._357 | -
rxn04132 | H2O + 5-Hydroxyisourate → CO2 + H+ + (R)-Allantoin | cytosol | - | - | -
L-Lactate dehydrogenase (menaquinone) | L-Lactate + Menaquinone 8 → Pyruvate + Menaquinol 8 | cytosol | 1.1.2.3 | 2042028_._3_._peg_._1307 or 2042028_._3_._peg_._1693 or 2042028_._3_._peg_._308 or 2042028_._3_._peg_._864 | -
anteisopentadecanoyl-lipoteichoic acid synthesis (n=24), linked, unsubstituted | 24 CDPglycerol + Diglucosyl-1,2 dianteisopentadecanoylglycerol ⇌ 24 CMP + 24 H+ + Anteisopentadecanoyllipoteichoic acid (n=24), linked, unsubstituted | cytosol | 2.7.8.12 | 2042028_._3_._peg_._1705 | -
anteisopentadecanoyl-lipoteichoic acid synthesis (n=24), linked, glucose substituted | 24 UDP-glucose + Anteisopentadecanoyllipoteichoic acid (n=24), linked, unsubstituted ⇌ 24 UDP + Anteisopentadecanoyllipoteichoic acid (n=24), linked, glucose substituted | cytosol | 2.4.1.52 | 2042028_._3_._peg_._1699 | -
anteisopentadecanoyl-lipoteichoic acid synthesis (n=24), unlinked, D-alanine substituted | 24 ATP + 24 D-Alanine + Anteisopentadecanoyllipoteichoic acid (n=24), linked, unsubstituted → 24 PPi + 24 AMP + 47 H+ + Anteisopentadecanoyllipoteichoic acid (n=24), linked, D-alanine substituted | cytosol | - | 2042028_._3_._peg_._1162 | -
ATP:protein-L-histidine N(pi)-phosphotransferase | ATP + Protein histidine ⇌ ADP + H+ + Protein N-pros-phosphohistidine | cytosol | 2.7.13.1 | 2042028_._3_._peg_._493 or 2042028_._3_._peg_._713 | -
CDP-diacylglycerol synthetase (n-C18:1) | CTP + 1,2-dioctadec-11-enoyl-sn-glycerol 3-phosphate ⇌ PPi + H+ + CDP-1,2-dioctadec-11-enoylglycerol | cytosol | 2.7.7.41 | 2042028_._3_._peg_._1781 | -
rxn06750 | CMP-N-acetylneuraminate + GM2 ⇌ CMP + H+ + GD2 | cytosol | 2.4.99.8 | 2042028_._3_._peg_._547 | -
CDP-diacylglycerol synthetase (n-C16:0) | CTP + 1,2-dihexadecanoyl-sn-glycerol 3-phosphate ⇌ PPi + H+ + CDP-1,2-dihexadecanoylglycerol | cytosol | 2.7.7.41 | 2042028_._3_._peg_._1781 | -
PPTT | Isopentenyldiphosphate + pendp → PPi + H+ + all-trans-Hexaprenyl diphosphate | cytosol | 2.5.1.-, 2.5.1.33 | 2042028_._3_._peg_._31 | -
trans-hexaprenyltranstransferase | Isopentenyldiphosphate + all-trans-Hexaprenyl diphosphate → PPi + H+ + all-trans-Heptaprenyl diphosphate | cytosol | 2.5.1.-, 2.5.1.30 | 2042028_._3_._peg_._31 | -
rxn12008 | Isopentenyldiphosphate + all-trans-Heptaprenyl diphosphate → PPi + H+ + Farnesylfarnesylgeraniol | cytosol | 2.5.1.- | - | -
[Protein]-L-serine epimerase | Protein serine ⇌ [Protein]-D-serine | cytosol | 5.1.1.16 | 2042028_._3_._peg_._491 | -
ADP:D-ribose-5-phosphate adenylyltransferase | ADP + ribose-5-phosphate ⇌ Phosphate + ADPribose | cytosol | 2.7.7.35 | 2042028_._3_._peg_._1697 | -
isopentadecanoyl-lipoteichoic acid synthesis (n=24), linked, unsubstituted | 24 CDPglycerol + Diglucosyl-1,2 diisopentadecanoylglycerol ⇌ 24 CMP + 24 H+ + Isopentadecanoyllipoteichoic acid (n=24), linked, unsubstituted | cytosol | 2.7.8.12 | 2042028_._3_._peg_._1705 | -
isopentadecanoyl-lipoteichoic acid synthesis (n=24), linked, glucose substituted | 24 UDP-glucose + Isopentadecanoyllipoteichoic acid (n=24), linked, unsubstituted ⇌ 24 UDP + Isopentadecanoyllipoteichoic acid (n=24), linked, glucose substituted | cytosol | 2.4.1.52 | 2042028_._3_._peg_._1699 | -
isopentadecanoyl-lipoteichoic acid synthesis (n=24), unlinked, D-alanine substituted | 24 ATP + 24 D-Alanine + Isopentadecanoyllipoteichoic acid (n=24), linked, unsubstituted → 24 PPi + 24 AMP + 48 H+ + Isopentadecanoyllipoteichoic acid (n=24), linked, D-alanine substituted | cytosol | - | 2042028_._3_._peg_._1162 | -
CMP-N-acetylneuraminate:alpha-N-acetylneuraminyl-2,3-beta-D-galactoside alpha-2,8-N-acetylneuraminyltransferase | CMP-N-acetylneuraminate + alpha-N-Acetylneuraminyl-2,3-beta-D-galactosyl-R ⇌ CMP + H+ + alpha-N-Acetylneuraminyl-2,8-alpha-N-acetylneuraminyl-2,3-beta-D- galactosyl-R | cytosol | 2.4.99.8 | 2042028_._3_._peg_._547 | -
Lysolecithin 2,3-acylmutase | 3-Lysolecithin ⇌ 2-Lysolecithin | cytosol | 5.4.1.1 | 2042028_._3_._peg_._731 | -
isopentadecanoyl-phosphatidate cytidylyltransferase | CTP + 1,2-diisopentadecanoyl-sn-glycerol 3-phosphate ⇌ PPi + H+ + CDP-1,2-diisopentadecanoylglycerol | cytosol | 2.7.7.41 | 2042028_._3_._peg_._1781 | -
Dihydrolipoamide:NAD+ oxidoreductase | NAD + Dihydrolipoamide ⇌ NADH + H+ + Lipoamide | cytosol | 1.8.1.4 | 2042028_._3_._peg_._1680 or 2042028_._3_._peg_._1681 | -
6-phospho-beta-D-glucosyl-(1->4)-D-glucose 6-phosphoglucohydrolase | H2O + cellobiose 6-phoshate → D-Glucose + D-glucose-6-phosphate | cytosol | 3.2.1.86 | (2042028_._3_._peg_._1901 or 2042028_._3_._peg_._211 or 2042028_._3_._peg_._217 or 2042028_._3_._peg_._222 or 2042028_._3_._peg_._240 or 2042028_._3_._peg_._575) or (2042028_._3_._peg_._1901 or 2042028_._3_._peg_._211 or 2042028_._3_._peg_._217 or 2042028_._3_._peg_._222 or 2042028_._3_._peg_._240 or 2042028_._3_._peg_._575) | -
myristoyl-lipoteichoic acid synthesis (n=24), linked, unsubstituted | 24 CDPglycerol + Diglucosyl-1,2 dimyristoylglycerol ⇌ 24 CMP + 24 H+ + Myristoyllipoteichoic acid (n=24), linked, unsubstituted | cytosol | 2.7.8.12 | 2042028_._3_._peg_._1705 | -
myristoyl-lipoteichoic acid synthesis (n=24), unlinked, D-alanine substituted | 24 ATP + 24 D-Alanine + Myristoyllipoteichoic acid (n=24), linked, unsubstituted → 24 PPi + 24 AMP + 50 H+ + Myristoyllipoteichoic acid (n=24), linked, D-alanine substituted | cytosol | - | 2042028_._3_._peg_._1162 | -
myristoyl-lipoteichoic acid synthesis (n=24), linked, glucose substituted | 24 UDP-glucose + Myristoyllipoteichoic acid (n=24), linked, unsubstituted ⇌ 24 UDP + Myristoyllipoteichoic acid (n=24), linked, glucose substituted | cytosol | 2.4.1.52 | 2042028_._3_._peg_._1699 | -
Undecaprenyl-diphospho-N-acetylmuramoyl-(N-acetylglucosamine)- | ATP + NH3 + Undecaprenyl-diphospho-N-acetylmuramoyl--N-acetylglucosamine-L-ala-D-glu-meso-2-6-diaminopimeloyl-D-ala-D-ala → ADP + Phosphate + H+ + Undecaprenyl-diphospho-N-acetylmuramoyl-(N-acetylglucosamine)-L-alanyl-D-glutaminyl-meso-2,6-diaminopimeloyl-D-alanyl-D-alanine | cytosol | 6.3.1.2 | 2042028_._3_._peg_._1622 | -
CDP-glycerol:poly(glycerophosphate) glycerophosphotransferase | 45 CDPglycerol + N-Acetyl-beta-D-mannosaminyl-1,4-N-acetyl-D- glucosaminyldiphosphoundecaprenol ⇌ 45 CMP + 45 H+ + Prenol-45n teichoic acid | cytosol | 2.7.8.12 | 2042028_._3_._peg_._1705 and 2042028_._3_._peg_._1705 | -
Poly(glycerol-phosphate) alpha-glucosyltransferase | 45 UDP-glucose + Prenol-45n teichoic acid ⇌ 45 UDP + Prenol-45n teichoic acid-glucose substituted | cytosol | 2.4.1.52 | 2042028_._3_._peg_._1699 | -
D-alanine-poly(phosphoribitol) ligase | 45 ATP + 45 D-Alanine + Prenol-45n teichoic acid → 45 PPi + 45 AMP + 90 H+ + Prenol-45n teichoic acid-alanine substituted | cytosol | 6.1.1.13 | 2042028_._3_._peg_._1159 and 2042028_._3_._peg_._1160 and 2042028_._3_._peg_._1162 | -
adenylate kinase (Inorganic triphosphate) | AMP + Triphosphate ⇌ ADP + PPi | cytosol | - | 2042028_._3_._peg_._1348 | -
rxn04133 | H2O + 5-Hydroxyisourate → CO2 + H+ + Allantoin | cytosol | - | - | -
palmitoyl-lipoteichoic acid synthesis (n=24), linked, unsubstituted | 24 CDPglycerol + Diglucosyl-1,2 dipalmitoylglycerol ⇌ 24 CMP + 24 H+ + Palmitoyllipoteichoic acid (n=24), linked, unsubstituted | cytosol | 2.7.8.12 | 2042028_._3_._peg_._1705 | -
palmitoyl-lipoteichoic acid synthesis (n=24), linked, glucose substituted | 24 UDP-glucose + Palmitoyllipoteichoic acid (n=24), linked, unsubstituted ⇌ 24 UDP + Palmitoyllipoteichoic acid (n=24), linked, glucose substituted | cytosol | 2.4.1.52 | 2042028_._3_._peg_._1699 | -
palmitoyl-lipoteichoic acid synthesis (n=24), unlinked, D-alanine substituted | 24 ATP + 24 D-Alanine + Palmitoyllipoteichoic acid (n=24), linked, unsubstituted → 24 PPi + 24 AMP + 48 H+ + Palmitoyllipoteichoic acid (n=24), linked, D-alanine substituted | cytosol | - | 2042028_._3_._peg_._1162 | -
hydrogen peroxide reductase (thioredoxin) | H2O2 + trdrd → 2 H2O + trdox | cytosol | 1.11.1.- | Thioredoxin | -
CDP-diacylglycerol synthetase (n-C14:0) | CTP + 1,2-ditetradecanoyl-sn-glycerol 3-phosphate ⇌ PPi + H+ + CDP-1,2-ditetradecanoylglycerol | cytosol | 2.7.7.41 | 2042028_._3_._peg_._1781 | -
2-octaprenyl-6-methoxyphenol hydroxylase | O2 + 2-Octaprenyl-6-methoxyphenol → H2O + 2-Octaprenyl-6-methoxy-1,4-benzoquinone | cytosol | - | - | -
Lysophospholipase L1 (2-acylglycerophosphoglycerol, n-C18:0) (periplasm) | H+ + ocdca + Glycerophosphoglycerol → H2O + 1-Acyl-sn-glycero-3-phosphoglycerol octadecanoyl | cytosol | 3.1.1.5 | - | -
Phospholipase A2 (phosphatidylglycerol, n-C18:0) (periplasm) | H+ + ocdca + 1-Acyl-sn-glycero-3-phosphoglycerol octadecanoyl → H2O + Phosphatidylglycerol dioctadecanoyl | cytosol | 3.1.1.4 | - | -
stearoyl-cardiolipin synthase | 2 Phosphatidylglycerol dioctadecanoyl → Glycerol + Stearoylcardiolipin (B. subtilis) | cytosol | - | - | -
2-octaprenylphenol hydroxylase | O2 + 2 2-Octaprenylphenol → 2 2-Octaprenyl-6-hydroxyphenol | cytosol | - | - | -
Lysophospholipase L2 (2-acylglycerophosphoethanolamine, n-C18:0) | H+ + Glycerophosphoethanolamine + ocdca → H2O + 2-Acyl-sn-glycero-3-phosphoethanolamine (n-C18:0) | cytosol | 3.1.1.5 | - | -
Phospholipase A1 (phosphatidylethanolamine, n-C18:0) (periplasm) | H+ + ocdca + 2-Acyl-sn-glycero-3-phosphoethanolamine (n-C18:0) → H2O + phosphatidylethanolamine dioctadecanoyl | cytosol | 3.1.1.32 | - | -
TECA4S | H2O + 30 UDP-glucose + 30 UDP-N-acetyl-D-galactosamine → 30 UDP + 30 H+ + 30 UMP + tcam | cytosol | - | - | -
S-Adenosyl-L-methionine:unsaturated-phospholipid methyltransferase (methenylating) | S-Adenosyl-L-methionine + Phospholipid olefinic fatty acid ⇌ S-Adenosyl-homocysteine + H+ + Phospholipid methylene fatty acid | cytosol | 2.1.1.16 | 2042028_._3_._peg_._1119 | -
S-adenosylmethione:2-demthylmenaquinone methyltransferase (menaquinone 7) | S-Adenosyl-homocysteine + H+ + Menaquinone 7 → S-Adenosyl-L-methionine + 2dmmq7 | cytosol | - | - | -
1,4-dihydroxy-2-naphthoate octaprenyltransferase | NADH + CO2 + PPi + H+ + 2dmmq7 → NAD + 1-4-Dihydroxy-2-naphthoate + all-trans-Heptaprenyl diphosphate | cytosol | - | - | -
15-methyl-3-hydroxy-hexa-decanoyl-ACP hydro-lyase | 15-methyl-3-hydroxy-hexa-decanoyl-ACP → H2O + 15-methyl-trans-hexa-dec-2-enoyl-ACP | cytosol | 4.2.1.0 | - | -
15-methyl-trans-hexa-dec-2-enoyl-ACP:NADP+ oxidoreductase (A-specific) | NADPH + H+ + 15-methyl-trans-hexa-dec-2-enoyl-ACP → NADP + 15-methyl-hexa-decanoyl-ACP | cytosol | 1.3.1.0 | - | -
15-methyl-hexa-decanoyl-ACP:[acyl-carrier-protein] transferase | CoA + 2 H+ + 15-methyl-hexa-decanoyl-ACP → fa11coa + ACP | cytosol | 2.3.1.0 | - | -
2-methylbutanoyl-CoA:[acyl-carrier-protein] transferase | 2-Methylbutyryl-CoA + ACP → CoA + H+ + 2-methylbutyryl-ACP | cytosol | 2.3.1.0 | - | -
4-methyl-3-oxo-hexanoyl-ACP:malonyl-[acyl-carrier-protein] C-acyltransferase (decarboxylating) | Malonyl-acyl-carrierprotein- + 2-methylbutyryl-ACP → CO2 + ACP + 4-methyl-3-oxo-hexanoyl-ACP | cytosol | 2.3.1.0 | - | -
Fatty acid biosynthesis (n-C18:0) | 8 H2O + 16 NADP + 7 CO2 + 7 ACP + Octadecanoyl-ACP → 16 NADPH + 15 H+ + Acetoacetyl-ACP + 7 Malonyl-acyl-carrierprotein- | cytosol | - | - | -
5-methyl-hexanoyl-ACP:malonyl-[acyl-carrier-protein] C-acyltransferase (decarboxylating) | Malonyl-acyl-carrierprotein- + 5-methyl-hexanoyl-ACP → CO2 + ACP + 7-methyl-3-oxo-octanoyl-ACP | cytosol | 2.3.1.0 | - | -
3-methylbutanoyl-CoA:[acyl-carrier-protein] transferase | Isovaleryl-CoA + ACP → CoA + H+ + isovaleryl-ACP | cytosol | 2.3.1.0 | - | -
3-methylbutanoyl-ACP:malonyl-[acyl-carrier-protein] C-acyltransferase (decarboxylating) | Malonyl-acyl-carrierprotein- + isovaleryl-ACP → CO2 + ACP + 5-methyl-3-oxo-hexanoyl-ACP | cytosol | 2.3.1.0 | - | -
5-methyl-3-oxo-hexanoyl-ACP:NADP+ oxidoreductase | NADPH + H+ + 5-methyl-3-oxo-hexanoyl-ACP → NADP + 5-methyl-3-hydroxy-hexanoyl-ACP | cytosol | 1.1.1.0 | - | -
5-methyl-3-hydroxy-hexanoyl-ACP hydro-lyase | 5-methyl-3-hydroxy-hexanoyl-ACP → H2O + 5-methyl-trans-hex-2-enoyl-ACP | cytosol | 4.2.1.0 | - | -
5-methyl-trans-hex-2-enoyl-ACP:NAD+ oxidoreductase (A-specific) | NADH + H+ + 5-methyl-trans-hex-2-enoyl-ACP → NAD + 5-methyl-hexanoyl-ACP | cytosol | 1.3.1.0 | - | -
7-methyl-3-oxo-octanoyl-ACP:NADP+ oxidoreductase | NADPH + H+ + 7-methyl-3-oxo-octanoyl-ACP → NADP + 7-methyl-3-hydroxy-octanoyl-ACP | cytosol | 1.1.1.0 | - | -
7-methyl-3-hydroxy-octanoyl-ACP hydro-lyase | 7-methyl-3-hydroxy-octanoyl-ACP → H2O + 7-methyl-trans-oct-2-enoyl-ACP | cytosol | 4.2.1.0 | - | -
7-methyl-trans-oct-2-enoyl-ACP:NAD+ oxidoreductase (A-specific) | NADH + H+ + 7-methyl-trans-oct-2-enoyl-ACP → NAD + 7-methyl-octanoyl-ACP | cytosol | 1.3.1.0 | - | -
7-methyl-octanoyl-ACP:malonyl-[acyl-carrier-protein] C-acyltransferase (decarboxylating) | Malonyl-acyl-carrierprotein- + 7-methyl-octanoyl-ACP → CO2 + ACP + 9-methyl-3-oxo-decanoyl-ACP | cytosol | 2.3.1.0 | - | -
9-methyl-3-oxo-decanoyl-ACP:NADP+ oxidoreductase | NADPH + H+ + 9-methyl-3-oxo-decanoyl-ACP → NADP + 9-methyl-3-hydroxy-decanoyl-ACP | cytosol | 1.1.1.0 | - | -
9-methyl-3-hydroxy-decanoyl-ACP hydro-lyase | 9-methyl-3-hydroxy-decanoyl-ACP → H2O + 9-methyl-trans-dec-2-enoyl-ACP | cytosol | 4.2.1.0 | - | -
9-methyl-trans-dec-2-enoyl-ACP:NADP+ oxidoreductase (A-specific) | NADPH + H+ + 9-methyl-trans-dec-2-enoyl-ACP → NADP + 9-methyl-decanoyl-ACP | cytosol | 1.3.1.0 | - | -
9-methyl-decanoyl-ACP:malonyl-[acyl-carrier-protein] C-acyltransferase (decarboxylating) | Malonyl-acyl-carrierprotein- + 9-methyl-decanoyl-ACP → CO2 + ACP + 11-methyl-3-oxo-dodecanoyl-ACP | cytosol | 2.3.1.0 | - | -
11-methyl-3-oxo-dodecanoyl-ACP:NADP+ oxidoreductase | NADPH + H+ + 11-methyl-3-oxo-dodecanoyl-ACP → NADP + 11-methyl-3-hydroxy-dodecanoyl-ACP | cytosol | 1.1.1.0 | - | -
11-methyl-3-hydroxy-dodecanoyl-ACP hydro-lyase | 11-methyl-3-hydroxy-dodecanoyl-ACP → H2O + 11-methyl-trans-dodec-2-enoyl-ACP | cytosol | 4.2.1.0 | - | -
11-methyl-trans-dodec-2-enoyl-ACP:NAD+ oxidoreductase (A-specific) | NADH + H+ + 11-methyl-trans-dodec-2-enoyl-ACP → NAD + 11-methyl-dodecanoyl-ACP | cytosol | 1.3.1.0 | - | -
11-methyl-dodecanoyl-ACP:malonyl-[acyl-carrier-protein] C-acyltransferase (decarboxylating) | Malonyl-acyl-carrierprotein- + 11-methyl-dodecanoyl-ACP → CO2 + ACP + 13-methyl-3-oxo-tetra-decanoyl-ACP | cytosol | 2.3.1.0 | - | -
13-methyl-3-oxo-tetra-decanoyl-ACP:NADP+ oxidoreductase | NADPH + H+ + 13-methyl-3-oxo-tetra-decanoyl-ACP → NADP + 13-methyl-3-hydroxy-tetra-decanoyl-ACP | cytosol | 1.1.1.0 | - | -
13-methyl-3-hydroxy-tetra-decanoyl-ACP hydro-lyase | 13-methyl-3-hydroxy-tetra-decanoyl-ACP → H2O + 13-methyl-trans-tetra-dec-2-enoyl-ACP | cytosol | 4.2.1.0 | - | -
13-methyl-trans-tetra-dec-2-enoyl-ACP:NAD+ oxidoreductase (A-specific) | NADH + H+ + 13-methyl-trans-tetra-dec-2-enoyl-ACP → NAD + 13-methyl-tetra-decanoyl-ACP | cytosol | 1.3.1.0 | - | -
13-methyl-tetra-decanoyl-ACP:malonyl-[acyl-carrier-protein] C-acyltransferase (decarboxylating) | Malonyl-acyl-carrierprotein- + 13-methyl-tetra-decanoyl-ACP → CO2 + ACP + 15-methyl-3-oxo-hexa-decanoyl-ACP | cytosol | 2.3.1.0 | - | -
15-methyl-3-oxo-hexa-decanoyl-ACP:NADP+ oxidoreductase | NADPH + H+ + 15-methyl-3-oxo-hexa-decanoyl-ACP → NADP + 15-methyl-3-hydroxy-hexa-decanoyl-ACP | cytosol | 1.1.1.0 | - | -
11-methyl-trans-dodec-2-enoyl-ACP:NADP+ oxidoreductase (A-specific) | NADPH + H+ + 11-methyl-trans-dodec-2-enoyl-ACP → NADP + 11-methyl-dodecanoyl-ACP | cytosol | 1.3.1.0 | - | -
6-methyl-octanoyl-ACP:malonyl-[acyl-carrier-protein] C-acyltransferase (decarboxylating) | Malonyl-acyl-carrierprotein- + 6-methyl-octanoyl-ACP → CO2 + ACP + 8-methyl-3-oxo-decanoyl-ACP | cytosol | 2.3.1.0 | - | -
8-methyl-3-oxo-decanoyl-ACP:NADP+ oxidoreductase | NADPH + H+ + 8-methyl-3-oxo-decanoyl-ACP → NADP + 8-methyl-3-hydroxy-decanoyl-ACP | cytosol | 1.1.1.0 | - | -
8-methyl-3-hydroxy-decanoyl-ACP hydro-lyase | 8-methyl-3-hydroxy-decanoyl-ACP → H2O + 8-methyl-trans-dec-2-enoyl-ACP | cytosol | 4.2.1.0 | - | -
8-methyl-trans-dec-2-enoyl-ACP:NADP+ oxidoreductase (A-specific) | NADPH + H+ + 8-methyl-trans-dec-2-enoyl-ACP → NADP + 8-methyl-decanoyl-ACP | cytosol | 1.3.1.0 | - | -
8-methyl-decanoyl-ACP:malonyl-[acyl-carrier-protein] C-acyltransferase (decarboxylating) | Malonyl-acyl-carrierprotein- + 8-methyl-decanoyl-ACP → CO2 + ACP + 10-methyl-3-oxo-dodecanoyl-ACP | cytosol | 2.3.1.0 | - | -
10-methyl-3-oxo-dodecanoyl-ACP:NADP+ oxidoreductase | NADPH + H+ + 10-methyl-3-oxo-dodecanoyl-ACP → NADP + 10-methyl-3-hydroxy-dodecanoyl-ACP | cytosol | 1.1.1.0 | - | -
10-methyl-3-hydroxy-dodecanoyl-ACP hydro-lyase | 10-methyl-3-hydroxy-dodecanoyl-ACP → H2O + 10-methyl-trans-dodec-2-enoyl-ACP | cytosol | 4.2.1.0 | - | -
10-methyl-trans-dodec-2-enoyl-ACP:NADP+ oxidoreductase (A-specific) | NADPH + H+ + 10-methyl-trans-dodec-2-enoyl-ACP → NADP + 10-methyl-dodecanoyl-ACP | cytosol | 1.3.1.0 | - | -
10-methyl-dodecanoyl-ACP:malonyl-[acyl-carrier-protein] C-acyltransferase (decarboxylating) | Malonyl-acyl-carrierprotein- + 10-methyl-dodecanoyl-ACP → CO2 + ACP + 12-methyl-3-oxo-tetra-decanoyl-ACP | cytosol | 2.3.1.0 | - | -
12-methyl-3-oxo-tetra-decanoyl-ACP:NADP+ oxidoreductase | NADPH + H+ + 12-methyl-3-oxo-tetra-decanoyl-ACP → NADP + 12-methyl-3-hydroxy-tetra-decanoyl-ACP | cytosol | 1.1.1.0 | - | -
12-methyl-3-hydroxy-tetra-decanoyl-ACP hydro-lyase | 12-methyl-3-hydroxy-tetra-decanoyl-ACP → H2O + 12-methyl-trans-tetra-dec-2-enoyl-ACP | cytosol | 4.2.1.0 | - | -
12-methyl-trans-tetra-dec-2-enoyl-ACP:NADP+ oxidoreductase (A-specific) | NADPH + H+ + 12-methyl-trans-tetra-dec-2-enoyl-ACP → NADP + 12-methyl-tetra-decanoyl-ACP | cytosol | 1.3.1.0 | - | -
12-methyl-tetra-decanoyl-ACP:malonyl-[acyl-carrier-protein] C-acyltransferase (decarboxylating) | Malonyl-acyl-carrierprotein- + 12-methyl-tetra-decanoyl-ACP → CO2 + ACP + 14-methyl-3-oxo-hexa-decanoyl-ACP | cytosol | 2.3.1.0 | - | -
14-methyl-3-oxo-hexa-decanoyl-ACP:NADP+ oxidoreductase | NADPH + H+ + 14-methyl-3-oxo-hexa-decanoyl-ACP → NADP + 14-methyl-3-hydroxy-hexa-decanoyl-ACP | cytosol | 1.1.1.0 | - | -
14-methyl-3-hydroxy-hexa-decanoyl-ACP hydro-lyase | 14-methyl-3-hydroxy-hexa-decanoyl-ACP → H2O + 14-methyl-trans-hexa-dec-2-enoyl-ACP | cytosol | 4.2.1.0 | - | -
14-methyl-trans-hexa-dec-2-enoyl-ACP:NAD+ oxidoreductase (A-specific) | NADH + H+ + 14-methyl-trans-hexa-dec-2-enoyl-ACP → NAD + 14-methyl-hexa-decanoyl-ACP | cytosol | 1.3.1.0 | - | -
14-methyl-hexa-decanoyl-ACP:[acyl-carrier-protein] transferase | CoA + 2 H+ + 14-methyl-hexa-decanoyl-ACP → fa12coa + ACP | cytosol | 2.3.1.0 | - | -
4-methyl-hexanoyl-ACP:malonyl-[acyl-carrier-protein] C-acyltransferase (decarboxylating) | Malonyl-acyl-carrierprotein- + 4-methyl-hexanoyl-ACP → CO2 + ACP + 6-methyl-3-oxo-octanoyl-ACP | cytosol | 2.3.1.0 | - | -
6-methyl-3-oxo-octanoyl-ACP:NADP+ oxidoreductase | NADPH + H+ + 6-methyl-3-oxo-octanoyl-ACP → NADP + 6-methyl-3-hydroxy-octanoyl-ACP | cytosol | 1.1.1.0 | - | -
6-methyl-3-hydroxy-octanoyl-ACP hydro-lyase | 6-methyl-3-hydroxy-octanoyl-ACP → H2O + 6-methyl-trans-oct-2-enoyl-ACP | cytosol | 4.2.1.0 | - | -
6-methyl-trans-oct-2-enoyl-ACP:NADP+ oxidoreductase (A-specific) | NADPH + H+ + 6-methyl-trans-oct-2-enoyl-ACP → NADP + 6-methyl-octanoyl-ACP | cytosol | 1.3.1.0 | - | -
4-methyl-3-oxo-hexanoyl-ACP:NADP+ oxidoreductase | NADPH + H+ + 4-methyl-3-oxo-hexanoyl-ACP → NADP + 4-methyl-3-hydroxy-hexanoyl-ACP | cytosol | 1.1.1.0 | - | -
4-methyl-3-hydroxy-hexanoyl-ACP hydro-lyase | 4-methyl-3-hydroxy-hexanoyl-ACP → H2O + 4-methyl-trans-hex-2-enoyl-ACP | cytosol | 4.2.1.0 | - | -
4-methyl-trans-hex-2-enoyl-ACP:NAD+ oxidoreductase (A-specific) | NADH + H+ + 4-methyl-trans-hex-2-enoyl-ACP → NAD + 4-methyl-hexanoyl-ACP | cytosol | 1.3.1.0 | - | -